Lactobacillus pentosus strain RI-031 (Tjmoutinho/Lactobacillus): genome-scale metabolic model of Lactiplantibacillus pentosus
File 1589.20.xml in the GitHub repository Tjmoutinho/Lactobacillus.

The model has 1141 reactions, 1178 metabolites and 698 genes. Metabolites by compartment: cytosol 1078, extracellular 100.
The model file names no subsystems; reactions are grouped by the subsystem or pathway that their identifiers have in BiGG, VMH, KEGG or MetaCyc, so a group may be only a fragment of its pathway.

Subsystems (reactions, genes):
- Reactions with no subsystem: 290, 257
- Transport: 109, 127
- Exchange and demand reactions: 101, 0
- Purine metabolism: 48, 46
- Pyrimidine metabolism: 43, 45
- Glycolysis / Gluconeogenesis: 21, 40
- Arginine and proline metabolism: 21, 17
- Glycine, serine and threonine metabolism: 21, 30
- Fatty acid biosynthesis: 18, 5
- Cysteine and methionine metabolism: 17, 20
- Porphyrin and chlorophyll metabolism: 17, 4
- Galactose metabolism: 16, 23
- Amino sugar and nucleotide sugar metabolism: 16, 21
- Phenylalanine, tyrosine and tryptophan biosynthesis: 16, 14
- Pentose phosphate pathway: 16, 22
- Histidine metabolism: 14, 14
- Pentose and glucuronate interconversions: 13, 19
- Alanine, aspartate and glutamate metabolism: 13, 17
- Pantothenate and CoA biosynthesis: 11, 8
- Glycerophospholipid metabolism: 11, 11
- One carbon pool by folate: 11, 8
- Starch and sucrose metabolism: 10, 14
- Pyruvate metabolism: 10, 17
- Folate biosynthesis: 9, 7
- Terpenoid backbone biosynthesis: 9, 14
- Fructose and mannose metabolism: 9, 12
- Propanoate metabolism: 8, 13
- Riboflavin metabolism: 8, 6
- Thiamine metabolism: 8, 7
- Nicotinate and nicotinamide metabolism: 8, 9
- Peptidoglycan biosynthesis: 7, 5
- Lysine biosynthesis: 7, 4
- Vitamin B6 metabolism: 7, 4
- Glyoxylate and dicarboxylate metabolism: 7, 10
- Naphthalene degradation: 7, 7
- Ubiquinone and other terpenoid-quinone biosynthesis: 7, 7
- Primary bile acid biosynthesis: 6, 5
- Valine, leucine and isoleucine biosynthesis: 6, 4
- Anthocyanin biosynthesis: 6, 1
- Valine, leucine and isoleucine degradation: 6, 1
- Sphingolipid metabolism: 5, 5
- Streptomycin biosynthesis: 5, 7
- Methane metabolism: 4, 7
- Glycerolipid metabolism: 4, 12
- Ascorbate and aldarate metabolism: 4, 3
- Atrazine degradation: 4, 3
- Geraniol degradation: 4, 2
- Steroid biosynthesis: 4, 1
- Retinol metabolism: 4, 7
- Lysine degradation: 4, 4
- Carbon fixation in photosynthetic organisms: 4, 7
- Glutathione metabolism: 4, 4
- Phenylalanine metabolism: 3, 4
- Phosphonate and phosphinate metabolism: 3, 3
- Taurine and hypotaurine metabolism: 3, 4
- Inositol phosphate metabolism: 3, 2
- Aminobenzoate degradation: 3, 2
- superpathway of chorismate metabolism: 3, 2
- Drug metabolism - cytochrome P450: 3, 6
- Tryptophan metabolism: 3, 2
- D-Glutamine and D-glutamate metabolism: 3, 3
- Limonene and pinene degradation: 2, 1
- beta-Alanine metabolism: 2, 2
- Arachidonic acid metabolism: 2, 1
- Ether lipid metabolism: 2, 1
- Polycyclic aromatic hydrocarbon degradation: 2, 1
- Chloroalkane and chloroalkene degradation: 2, 6
- Fatty Acid Degradation: 2, 6
- D-Alanine metabolism: 2, 1
- Citrate cycle (TCA cycle): 2, 3
- Carotenoid biosynthesis: 2, 2
- Glycosphingolipid biosynthesis - ganglio series: 2, 3
- Benzoate degradation: 2, 5
- Zeatin biosynthesis: 2, 1
- Drug metabolism - other enzymes: 2, 2
- Tyrosine metabolism: 2, 9
- Biosynthesis of siderophore group nonribosomal peptides: 1, 1
- S-adenosyl-L-methionine cycle I: 1, 1
- superpathway of purines degradation in plants: 1, 1
- homospermidine biosynthesis: 1, 1
- (aminomethyl)phosphonate degradation: 1, 1
- Tropane, piperidine and pyridine alkaloid biosynthesis: 1, 1
- pyruvate fermentation to opines: 1, 2
- L-proline biosynthesis II (from arginine): 1, 3
- poly(ribitol phosphate) wall teichoic acid biosynthesis I (B. subtilis): 1, 1
- fructan biosynthesis: 1, 2
- glycerol degradation I: 1, 4
- citrate lyase activation: 1, 1
- Clavulanic acid biosynthesis: 1, 2
- Synthesis and degradation of ketone bodies: 1, 1
- 1,3-propanediol biosynthesis (engineered): 1, 1
- Lipoic acid metabolism: 1, 2
- succinoglycan biosynthesis: 1, 1
- Flavone and flavonol biosynthesis: 1, 1
- Butanoate metabolism: 1, 1
- rubber biosynthesis: 1, 1
- Nitrogen metabolism: 1, 1
- sophoraflavanone G biosynthesis: 1, 1
- galactitol degradation: 1, 1
- glycerol degradation V: 1, 3
- heterolactic fermentation: 1, 2
- ATP biosynthesis: 1, 4
- Lipopolysaccharide biosynthesis: 1, 1
- superpathway of methylglyoxal degradation: 1, 2
- aerobic respiration I (cytochrome c): 1, 2
- dibenzothiophene desulfurization: 1, 4
- lactose degradation II: 1, 2
- Cyanoamino acid metabolism: 1, 1
- ophiobolin F biosynthesis: 1, 3
- Metabolism of xenobiotics by cytochrome P450: 1, 6
- L-methionine salvage from L-homocysteine: 1, 1
- L-lysine biosynthesis V: 1, 1
- Sesquiterpenoid and triterpenoid biosynthesis: 1, 1
- Styrene degradation: 1, 1
- C5-Branched dibasic acid metabolism: 1, 1
- sedoheptulose bisphosphate bypass: 1, 3
- pentose phosphate pathway (oxidative branch) I: 1, 1
- superpathway of pentose and pentitol degradation: 1, 1
- L-leucine degradation I: 1, 0
- L-isoleucine degradation I: 1, 0
- superpathway of ergosterol biosynthesis I: 1, 0
- enterobacterial common antigen biosynthesis: 1, 0

Biomass reaction GramPositiveBiomass auto biomass: 41.2914 ATP + 0.00793966 NAD + 0.00793966 NADP + 0.00793966 CoA + 0.00793966 FAD + 0.00793966 Pyridoxal phosphate + 0.00793966 S-Adenosyl-L-methionine + 0.261005 L-Glutamate + 0.00793966 Heme + 0.00793966 Mn2+ + 0.409331 Glycine + 0.00793966 Zn2+ + 0.267561 L-Alanine + 0.0424026 GTP + 0.323695 L-Lysine + 0.148326 L-Aspartate + 0.00793966 GSH + 0.00793966 Sulfate + 0.193398 L-Arginine + 0.0261242 CTP + 0.261005 L-Glutamine + 0.216753 L-Serine + 0.00793966 TPP + 0.00793966 Cu2+ + 0.113498 L-Methionine + 0.0282247 UTP + 0.00793966 Ca2+ + 0.0544956 L-Tryptophan + 0.176189 L-Phenylalanine + 41.257 H+ + 0.11104 L-Tyrosine + 0.056954 L-Cysteine + 0.00793966 Tetrahydrofolate + 0.00793966 Cl- + 0.34746 L-Leucine + 0.014445 dATP + 0.00793966 Putrescine + 0.0819482 L-Histidine + 0.161028 L-Proline + 0.148326 L-Asparagine + 0.00793966 Co2+ + 0.307716 L-Valine + 0.186842 L-Threonine + 0.00793966 Calomide + 0.00793966 10-Formyltetrahydrofolate + 0.00793966 K+ + 0.00793966 Riboflavin + 0.0124294 dGTP + 0.00793966 Mg + 0.00793966 Spermidine + 0.270429 L-Isoleucine + 0.00793966 5-Methyltetrahydrofolate + 0.0124294 dCTP + 0.014445 TTP + 0.00793966 Siroheme + 0.00180606 Bactoprenyl diphosphate + 0.00793966 Fe2+ + 0.00793966 fe3 + 0.00180606 tcam + 0.00793966 ACP + 0.00793966 2-Demethylmenaquinone 8 + 0.00793966 Menaquinone 8 + 0.00858713 phosphatidylethanolamine dioctadecanoyl + 0.00858713 Phosphatidylglycerol dioctadecanoyl + 0.00793966 Ubiquinone-8 + 0.00180606 Peptidoglycan polymer (n subunits) + 0.00180606 glycerol teichoic acid (n=45), linked, unsubstituted + 0.00180606 glycerol teichoic acid (n=45), linked, D-ala substituted + 0.00180606 glycerol teichoic acid (n=45), linked, glucose substituted + 0.00858713 Diisoheptadecanoylphosphatidylethanolamine + 0.00858713 Dianteisoheptadecanoylphosphatidylethanolamine + 0.00858713 Diisoheptadecanoylphosphatidylglycerol + 0.00858713 Dianteisoheptadecanoylphosphatidylglycerol + 0.00180606 Stearoyllipoteichoic acid (n=24), linked, unsubstituted + 0.00180606 Isoheptadecanoyllipoteichoic acid (n=24), linked, unsubstituted + 0.00180606 Anteisoheptadecanoyllipoteichoic acid (n=24), linked, unsubstituted + 0.00180606 Stearoyllipoteichoic acid (n=24), linked, glucose substituted + 0.00180606 Isoheptadecanoyllipoteichoic acid (n=24), linked, glucose substituted + 0.00180606 Anteisoheptadecanoyllipoteichoic acid (n=24), linked, glucose substituted + 0.00180606 Stearoyllipoteichoic acid (n=24), linked, N-acetyl-D-glucosamine + 0.00180606 Isoheptadecanoyllipoteichoic acid (n=24), linked, N-acetyl-D-glucosamine + 0.00180606 Anteisoheptadecanoyllipoteichoic acid (n=24), linked, N-acetyl-D-glucosamine + 0.00180606 Stearoyllipoteichoic acid (n=24), linked, D-alanine substituted + 0.00180606 Isoheptadecanoyllipoteichoic acid (n=24), linked, D-alanine substituted + 0.00180606 Anteisoheptadecanoyllipoteichoic acid (n=24), linked, D-alanine substituted + 0.00858713 Stearoylcardiolipin (B. subtilis) + 0.00858713 Isoheptadecanoylcardiolipin (B. subtilis) + 0.00858713 Anteisoheptadecanoylcardiolipin (B. subtilis) + Protein biosynthesis + DNA replication + RNA transcription => 45.354 H2O + 41.257 ADP + 41.2491 Phosphate + 0.184895 PPi + 0.00793966 Dimethylbenzimidazole + 0.00793966 Cobinamide + Biomass + 0.00793966 apo-ACP + 0.00722423 Peptidoglycan polymer (n-1 subunits)